Path2Models BMID000000141243: Biosynthesis of ansamycins
Organism: Pseudomonas aeruginosa (strain LESB58)
1 reaction and 1 gene.
The model assigns no subsystems; reactions are grouped by the KEGG pathway of their KEGG reaction, so a group may be only a fragment of its pathway. Arrows are two-way because the pipeline did not curate directions.

reaction | equation | compartment | EC | gene rule | PMID
MNXR60191_i: sedoheptulose-7-phosphate:D-glyceraldehyde-3-phosphate glycolaldehydetransferase | sedoheptulose 7-phosphate(2-) + 1-deoxy-1-imino-D-erythrose 4-phosphate ⇌ 3-amino-3-deoxy-D-fructose 6-phosphate + D-ribose 5-phosphate | intracellular | 2.2.1.-, 2.2.1.1 | PLES_05461 | -